A KEGG organism pathway
Organism: Pseudoalteromonas sp. SD03 (Prokaryotes > Bacteria > other Gammaproteobacteria > Pseudoalteromonas)
Derived from the reference map by orthology, which does not show that the pathway is active here.
Only part of this genome's gene assignments is listed here.

Genes:
* dnaK (ABZP26_17095): molecular chaperone DnaK [K04043]
* groL (ABZP26_14800): chaperonin GroEL [K04077; EC 5.6.1.7]

Name of this pathway: Integrated stress response (ISR) signaling pathway - Pseudoalteromonas sp. SD03
KEGG pathway pssd04156
Class: Cellular Processes > Cell growth and death
